Alternate Carbon Metabolism in Bacillus infantis NRRL B 14911
Subsystem of EMBL GEMs Bacillus infantis NRRL B 14911, a genome-scale metabolic model of Bacillus infantis NRRL B 14911. It holds 91 reactions and 92 genes.
The model file names no subsystems; reactions are grouped by the subsystem or pathway that their identifiers have in BiGG, VMH, KEGG or MetaCyc, so a group may be only a fragment of its pathway.

- H+ + Nicotinamide adenine dinucleotide - reduced + 2-Dehydro-D-gluconate -> D-Gluconate + Nicotinamide adenine dinucleotide in the cytosol. 2-dehydro-D-gluconate reductase (NADH), encoded by WP_009791445.1.
- 5-Dehydro-D-gluconate + H+ + Nicotinamide adenine dinucleotide phosphate - reduced <-> D-Gluconate + Nicotinamide adenine dinucleotide phosphate in the cytosol. 5-dehydro-D-gluconate reductase (EC 1.1.1.69), encoded by ACZZZ1_RS07845 or ACZZZ1_RS20525.
- ATP + D-Gluconate -> 6-Phospho-D-gluconate + ADP + H+ in the cytosol. Gluconokinase (EC 2.7.1.12), encoded by WP_009795049.1.
- H+ + Nicotinamide adenine dinucleotide phosphate - reduced + 2-Dehydro-D-gluconate -> D-Gluconate + Nicotinamide adenine dinucleotide phosphate in the cytosol. 2-dehydro-D-gluconate reductase (NADPH) (EC 1.1.1.215), encoded by WP_009791445.1.
- Arbutin 6-phosphate + H2O -> D-Glucose 6-phosphate + Hydroquinone in the cytosol. Arbutin 6-phosphate glucohydrolase (EC 3.2.1.86), encoded by WP_009790991.1 or WP_009791837.1 or ACZZZ1_RS14105.
- Fructoselysine Phosphate + H2O <-> D-Glucose 6-phosphate + L-Lysine in the cytosol. Fructoselysine phosphate deglycase, encoded by WP_009790977.1.
- D-Glucose 1-phosphate <-> D-Glucose 6-phosphate in the cytosol. Phosphoglucomutase (EC 5.4.2.5), encoded by ppaX or glmM.
- Acetoacetate + Acetyl-CoA -> Acetoacetyl-CoA + Acetate in the cytosol. Acetyl-CoA:acetoacetyl-CoA transferase (EC 2.8.3.8), encoded by WP_009795453.1 and ACZZZ1_RS16115.
- N-acetylmuramate 6-phosphate + H2O -> N-Acetyl-D-glucosamine 6-phosphate + D-Lactate in the cytosol. N-acetylmuramate 6-phosphate hydrolase (EC 4.2.1.126), encoded by WP_009793157.1.
- N-Acetyl-D-glucosamine 6-phosphate + H2O -> Acetate + D-Glucosamine 6-phosphate in the cytosol. N-acetylglucosamine-6-phosphate deacetylase (EC 3.5.1.25), encoded by WP_009792809.1 or WP_009793046.1.
- D-Glucosamine 6-phosphate + H2O -> D-Fructose 6-phosphate + Ammonium in the cytosol. Glucosamine-6-phosphate deaminase (EC 3.5.99.6), encoded by WP_022544385.1 or WP_035401999.1.
- D-Fructose 6-phosphate + H2O -> D-Fructose + Phosphate in the cytosol. D-fructose 6-phosphate phosphatase, encoded by ACZZZ1_RS13615.
- ATP + D-Fructose -> ADP + D-Fructose 6-phosphate + H+ in the cytosol. Hexokinase (D-fructose:ATP) (EC 2.7.1.4), encoded by WP_009792832.1 or WP_009792916.1 or WP_009793239.1.
- D-Mannitol 1-phosphate + Nicotinamide adenine dinucleotide <-> D-Fructose 6-phosphate + H+ + Nicotinamide adenine dinucleotide - reduced in the cytosol. Mannitol-1-phosphate 5-dehydrogenase (EC 1.1.1.17), encoded by WP_022543553.1.
- D-Mannose 6-phosphate <-> D-Fructose 6-phosphate in the cytosol. Mannose-6-phosphate isomerase (EC 5.3.1.8), encoded by WP_009792827.1.
- D-Glucose <-> D-Fructose in the cytosol. Xylose isomerase (EC 5.3.1.5), encoded by xylA.
- N-Acetyl-D-mannosamine 6-phosphate <-> N-Acetyl-D-glucosamine 6-phosphate in the cytosol. N-acetylmannosamine 6-phosphate epimerase (EC 5.1.3.9), encoded by WP_009792788.1.
- N-Acetylneuraminate -> N-Acetyl-D-mannosamine + Pyruvate in the cytosol. N-Acetylneuraminate lyase (EC 4.1.3.3), no gene assigned.
- N-Acetyl-D-mannosamine + ATP -> N-Acetyl-D-mannosamine 6-phosphate + ADP + H+ in the cytosol. N-acetyl-D-mannosamine kinase (EC 2.7.1.60), encoded by hprK.
- D-Glyceraldehyde + H+ + Nicotinamide adenine dinucleotide - reduced <-> Glycerol + Nicotinamide adenine dinucleotide in the cytosol. Alcohol dehydrogenase (glycerol) (EC 1.1.1.72), encoded by WP_009792798.1.
- ATP + Glycerol -> ADP + Glycerol 3-phosphate + H+ in the cytosol. Glycerol kinase (EC 2.7.1.30), encoded by WP_009794678.1.
- Glycerol 3-phosphate + H2O -> Glycerol + Phosphate in the cytosol. Glycerol-3-phosphatase (EC 3.1.3.21), encoded by ACZZZ1_RS13615.
- Nicotinamide adenine dinucleotide + Butanol <-> Butanal + H+ + Nicotinamide adenine dinucleotide - reduced in the cytosol. Alcohol dehydrogenase (butanol) (EC 1.1.1, 1.1.1.-), encoded by WP_009792798.1.
- Butanal + H2O + Nicotinamide adenine dinucleotide -> Butyrate (n-C4:0) + 2 H+ + Nicotinamide adenine dinucleotide - reduced in the cytosol. Aldehyde dehydrogenase (butanal, NAD), encoded by WP_009793243.1 or ACZZZ1_RS12335.
- Acetyl-CoA + Butyrate (n-C4:0) -> Acetate + Butanoyl-CoA in the cytosol. Acetyl-CoA:butyrate-CoA transferase (EC 2.8.3.8), encoded by WP_009795453.1 and ACZZZ1_RS16115.
- Allantoate + 2 H+ + 2 H2O -> CO2 + 2 Ammonium + (-)-Ureidoglycolate in the cytosol. Allantoate amidohydrolase (EC 3.5.3.9), encoded by ACZZZ1_RS05380 or WP_009792907.1.
- D-Altronate -> 2-Dehydro-3-deoxy-D-gluconate + H2O in the cytosol. Altronate hydrolase (EC 4.2.1.7), encoded by WP_009791038.1.
- 2-Dehydro-3-deoxy-D-gluconate + ATP -> 2-Dehydro-3-deoxy-D-gluconate 6-phosphate + ADP + H+ in the cytosol. 2-dehydro-3-deoxygluconokinase (EC 2.7.1.45), encoded by WP_009791041.1 or ACZZZ1_RS22410.
- D Arabinose <-> D-Ribulose in the cytosol. L-fucose isomerase (EC 5.3.1.3), encoded by WP_035401252.1.
- L-Arginine + H2O -> L-Citrulline + Ammonium in the cytosol. Arginine deiminase (EC 3.5.3.6), encoded by WP_009790902.1 or ACZZZ1_RS12590.
- H2O + 6pgg c -> D-Glucose 6-phosphate + D-Glucose in the cytosol. 6-phospho-beta-glucosidase, encoded by WP_009790991.1 or ACZZZ1_RS14105.
- H2O + Cyclic diguanosine monophosphate -> H+ + 5-Phosphoguanylyl(3->5)guanosine in the cytosol. 3,5-cyclic-nucleotide phosphodiesterase, encoded by WP_009790903.1 or ACZZZ1_RS20755 or ACZZZ1_RS16455 or WP_009792358.1 or WP_009794029.1 or WP_009795496.1 or ACZZZ1_RS15830 or WP_022543626.1 or WP_022544447.1.
- Cytidine + H2O -> Cytosine + D-Ribose in the cytosol. Cytidine hydrolase (EC 3.2.2.8), encoded by WP_022544067.1.
- ATP + D-Ribose -> ADP + H+ + Alpha-D-Ribose 5-phosphate in the cytosol. Ribokinase (EC 2.7.1.15), encoded by ACZZZ1_RS03785.
- Alpha-D-Ribose 1-phosphate <-> Alpha-D-Ribose 5-phosphate in the cytosol. Phosphopentomutase (EC 5.4.2, 5.4.2.2, 5.4.2.7), encoded by WP_009794755.1.
- H2O + Alpha-D-Ribose 5-phosphate -> Phosphate + D-Ribose in the cytosol. Ribose 5-phosphate phosphatase, encoded by ACZZZ1_RS13615.
- H2O + Sucrose 6-phosphate -> D-Fructose + D-Glucose 6-phosphate in the cytosol. Beta-fructofuranosidase (EC 3.2.1.26), encoded by WP_009795740.1.
- ATP + D-Fructose 1-phosphate -> ADP + D-Fructose 1,6-bisphosphate + H+ in the cytosol. Fructose-1-phosphate kinase (EC 2.7.1.56), encoded by WP_009795562.1.
- Psicoselysine <-> Fructoselysine in the cytosol. Fructoselysine 3-epimerase, encoded by WP_009792848.1.
- ATP + Fructoselysine -> ADP + Fructoselysine Phosphate + H+ in the cytosol. Fructoselysine Kinase, encoded by WP_009792851.1.
- H2O + Melibiose -> D-Galactose + D-Glucose in the cytosol. A-galactosidase (melibiose) (EC 3.2.1.22), encoded by WP_009792461.1 or WP_022544462.1.
- ATP + D-Galactose <-> ADP + Alpha-D-Galactose 1-phosphate + H+ in the cytosol. Galactokinase (EC 2.7.1.6), encoded by WP_009792475.1 or WP_009792706.1.
- Alpha-D-Galactose 1-phosphate + UDPglucose <-> D-Glucose 1-phosphate + UDPgalactose in the cytosol. UDPglucose--hexose-1-phosphate uridylyltransferase (EC 2.7.7.12), no gene assigned.
- UDPglucose <-> UDPgalactose in the cytosol. UDPglucose 4-epimerase (EC 5.1.3.2), encoded by ACZZZ1_RS11430 or ACZZZ1_RS11735 or galE or WP_009792734.1 or WP_009793308.1 or WP_022544478.1.
- Galactitol 1-phosphate + Nicotinamide adenine dinucleotide <-> H+ + Nicotinamide adenine dinucleotide - reduced + D-Tagatose 6-phosphate in the cytosol. Galactitol-1-phosphate dehydrogenase (EC 1.1.1.251, 1.1.1.), encoded by WP_009792899.1.
- ATP + D-Tagatose 6-phosphate -> ADP + H+ + D-Tagatose 1,6-biphosphate in the cytosol. Phosphofructokinase (EC 2.7.1.56), encoded by pfkA.
- D-Tagatose 1,6-biphosphate <-> Dihydroxyacetone phosphate + Glyceraldehyde 3-phosphate in the cytosol. Tagatose-bisphosphate aldolase (EC 4.1.2.40), no gene assigned.
- Dihydroxyacetone phosphate + H2O -> Dihydroxyacetone + Phosphate in the cytosol. Alkaline phosphatase (EC 3.1.3.2), encoded by ACZZZ1_RS25090.
- D-Glucuronate <-> D-Fructuronate in the cytosol. Glucuronate isomerase (D-glucuronate) (EC 5.3.1.12), encoded by WP_009791035.1.
- D-Mannonate + Nicotinamide adenine dinucleotide <-> D-Fructuronate + H+ + Nicotinamide adenine dinucleotide - reduced in the cytosol. Mannonate oxidoreductase (EC 1.1.1.57), no gene assigned.
- D-Galacturonate <-> D-Tagaturonate in the cytosol. Glucuronate isomerase (D-galacturonate) (EC 5.3.1.12), encoded by WP_009791035.1.
- D-Altronate + Nicotinamide adenine dinucleotide <-> H+ + Nicotinamide adenine dinucleotide - reduced + D-Tagaturonate in the cytosol. Tagaturonate reductase (EC 1.1.1.58), encoded by WP_009791037.1.
- H+ + Hydroxypyruvate + Nicotinamide adenine dinucleotide - reduced -> (R)-Glycerate + Nicotinamide adenine dinucleotide in the cytosol. Hydroxypyruvate reductase (NADH) (EC 1.1.1.81), encoded by WP_009791445.1.
- 2-Hydroxy-3-oxopropanoate + H+ + Nicotinamide adenine dinucleotide - reduced <-> (R)-Glycerate + Nicotinamide adenine dinucleotide in the cytosol. Tartronate semialdehyde reductase (EC 1.1.1.60), encoded by WP_035402092.1.
- H+ + Hydroxypyruvate + Nicotinamide adenine dinucleotide phosphate - reduced -> (R)-Glycerate + Nicotinamide adenine dinucleotide phosphate in the cytosol. Hydroxypyruvate reductase (NADPH) (EC 1.1.1.81), encoded by WP_009791445.1.
- Acetyl-CoA + Hexanoate (n-C6:0) -> Acetate + Hexanoyl-CoA (n-C6:0CoA) in the cytosol. Acetyl-CoA:hexanoate-CoA transferase (EC 2.8.3.8), encoded by WP_009795453.1 and ACZZZ1_RS16115.
- Myo-Inositol + Nicotinamide adenine dinucleotide phosphate <-> H+ + Nicotinamide adenine dinucleotide phosphate - reduced + 2-Inosose in the cytosol. Ketoinositol reductase, encoded by WP_009795000.1.
- H2O + Lactose -> D-Galactose + D-Glucose in the cytosol. B-galactosidase (EC 3.2.1.23), encoded by WP_009791847.1 or WP_022543284.1.
- H2O + Lactose -> D-Galactose + D-Glucose in the periplasm. B-galactosidase (EC 3.2.1.23), encoded by WP_009791847.1.
- H2O + L-Lactaldehyde + Nicotinamide adenine dinucleotide -> 2 H+ + L-Lactate + Nicotinamide adenine dinucleotide - reduced in the cytosol. Lactaldehyde dehydrogenase (EC 1.2.1.22), encoded by WP_009793243.1 or ACZZZ1_RS12335.
- H+ + L-Lactaldehyde + Nicotinamide adenine dinucleotide - reduced <-> (S)-Propane-1,2-diol + Nicotinamide adenine dinucleotide in the cytosol. Lacaldehyde reductase (S-propane-1,2-diol forming) (EC 1.1.1.77), encoded by WP_009792320.1 or WP_009793472.1.
- H2O + Maltoheptaose -> D-Glucose + Maltohexaose in the cytosol. Maltodextrin glucosidase (maltoheptaose) (EC 3.2.1.20), encoded by WP_022543635.1 or WP_022544462.1 or WP_035402737.1.
- H2O + Maltohexaose -> D-Glucose + Maltopentaose in the cytosol. Maltodextrin glucosidase (maltohexaose) (EC 3.2.1.20), encoded by WP_022543635.1 or WP_022544462.1 or WP_035402737.1.
- H2O + Maltopentaose -> D-Glucose + Maltotetraose in the cytosol. Maltodextrin glucosidase (maltopentaose) (EC 3.2.1.74), encoded by WP_022543635.1 or WP_022544462.1 or WP_035402737.1.
- H2O + Maltotetraose -> D-Glucose + Maltotriose in the cytosol. Maltodextrin glucosidase (maltotetraose), encoded by WP_022543635.1 or WP_022544462.1 or WP_035402737.1.
- H2O + Maltotriose -> D-Glucose + Maltose in the cytosol. Maltodextrin glucosidase (maltotriose) (EC 3.2.1.20), encoded by WP_022543635.1 or WP_022544462.1 or WP_035402737.1.
- Succinyl-CoA -> (S)-Methylmalonyl-CoA in the cytosol. Methylmalonyl-CoA mutase, encoded by WP_009794982.1.
- H+ + (S)-Methylmalonyl-CoA -> CO2 + Propanoyl-CoA in the cytosol. Methylmalonyl-CoA decarboxylase (EC 4.1.1.9), no gene assigned.
- Phosphate + Propanoyl-CoA -> Coenzyme A + Propanoyl phosphate in the cytosol. Phosphate acetyltransferase (EC 2.3.1.8), encoded by pta.
- ADP + Propanoyl phosphate <-> ATP + Propionate (n-C3:0) in the cytosol. Propionate kinase (EC 2.7.2.15), encoded by ACZZZ1_RS19490.
- (R)-Methylmalonyl-CoA <-> (S)-Methylmalonyl-CoA in the cytosol. Methylmalonyl-CoA epimerase (EC 5.1.99.1), encoded by mce.
- Succinyl-CoA -> (R)-Methylmalonyl-CoA in the cytosol. Methylmalonyl-CoA mutase (EC 5.4.99.2), encoded by WP_009794982.1 or (WP_009794982.1 and WP_083783124.1).
- D-Mannonate -> 2-Dehydro-3-deoxy-D-gluconate + H2O in the cytosol. D-mannonate hydrolyase (EC 4.2.1.8), encoded by uxuA.
- Succinyl-CoA + 3-Methylbutanoic acid <-> Succinate + Isovaleryl-CoA in the cytosol. 3-oxoacid CoA-transferase (Succinyl-CoA: 3-methylbutanoate), no gene assigned.
- 4-Methyl-2-oxopentanoate + Coenzyme A + Ferredoxin (oxidized form 4:2) <-> CO2 + H+ + Isovaleryl-CoA + Ferredoxin (reduced form 4:2) in the cytosol. 4-methyl-2-oxopentaoate dehydrogenase (ferredoxin), no gene assigned.
- 3-Methyl-2-oxobutanoate + Coenzyme A + Ferredoxin (oxidized form 4:2) <-> CO2 + H+ + Isobutyryl-CoA + Ferredoxin (reduced form 4:2) in the cytosol. 3-methyl-2-oxobutanoate dehydrogenase (ferredoxin), no gene assigned.
- (S)-3-Methyl-2-oxopentanoate + Coenzyme A + Ferredoxin (oxidized form 4:2) <-> CO2 + H+ + 2-Methylbutanoyl-CoA + Ferredoxin (reduced form 4:2) in the cytosol. 3-methyl-2-oxopentanoate dehydrogenase (ferredoxin), no gene assigned.
- ATP + Coenzyme A + Phenylacetic acid -> AMP + Phenylacetyl-CoA + Diphosphate in the cytosol. Phenylacetate-CoA ligase (EC 6.2.1.30), encoded by WP_022543801.1.
- 2-Phosphoglycolate + H2O -> Glycolate + Phosphate in the cytosol. Phosphoglycolate phosphatase (EC 3.1.3.18), encoded by WP_009792378.1 or WP_009792841.1 or ppaX or WP_022543884.1.
- D-Mannose 1-phosphate <-> D-Mannose 6-phosphate in the cytosol. Phosphomannomutase (EC 5.4.2.8), encoded by WP_035403176.1.
- H2O + D-Mannose 6-phosphate -> D-Mannose + Phosphate in the cytosol. Mannose 6-phosphate phosphatase, encoded by ACZZZ1_RS13615.
- ATP + D-Mannose -> ADP + H+ + D-Mannose 6-phosphate in the cytosol. Hexokinase (D-mannose:ATP) (EC 2.7.1.7), no gene assigned.
- 2-Deoxy-D-ribose 1-phosphate <-> 2-Deoxy-D-ribose 5-phosphate in the cytosol. Phosphopentomutase 2 (deoxyribose) (EC 5.4.2.7), encoded by WP_009794755.1.
- 2-Deoxy-D-ribose 5-phosphate -> Acetaldehyde + Glyceraldehyde 3-phosphate in the cytosol. Deoxyribose-phosphate aldolase (EC 4.1.2.4), encoded by deoC.
- Acetaldehyde + H2O + Ferredoxin (oxidized form 4:2) -> Acetate + 3 H+ + Ferredoxin (reduced form 4:2) in the cytosol. Acetaldehyde:ferredoxin oxidoreductase, no gene assigned.
- Acetaldehyde + H2O + Nicotinamide adenine dinucleotide -> Acetate + 2 H+ + Nicotinamide adenine dinucleotide - reduced in the cytosol. Aldehyde dehydrogenase (acetaldehyde, NAD) (EC 1.2.1.5), encoded by WP_009792320.1 or WP_009792799.1 or WP_009793243.1 or ACZZZ1_RS12335.
- H2O + Sucrose -> D-Fructose + D-Glucose in the cytosol. Sucrose hydrolyzing enzyme (EC 3.2.1.48), encoded by WP_009795740.1 or WP_022543635.1.
- H2O + Alpha,alpha'-Trehalose 6-phosphate -> D-Glucose 6-phosphate + D-Glucose in the cytosol. Trehalose-6-phosphate hydrolase (EC 3.2.1.93), encoded by WP_022543636.1.
- H2O + Uridine -> D-Ribose + Uracil in the cytosol. Uridine hydrolase (EC 3.2.2.3), encoded by WP_022544067.1.
- D-Xylose <-> D-Xylulose in the cytosol. Xylose isomerase (EC 5.3.1.5), encoded by xylA.
- ATP + D-Xylulose -> ADP + H+ + D-Xylulose 5-phosphate in the cytosol. Xylulokinase (EC 2.7.1.17), encoded by WP_009791893.1.

Genes: WP_009791445.1, ACZZZ1_RS07845, ACZZZ1_RS20525, WP_009790991.1, WP_009791837.1, ACZZZ1_RS14105, WP_009795453.1, ACZZZ1_RS16115, WP_009793157.1, WP_009792809.1, WP_009793046.1, WP_009792798.1, WP_009792320.1, WP_009792799.1, WP_009793243.1, ACZZZ1_RS12335, ACZZZ1_RS25090, ACZZZ1_RS05380, WP_009792907.1, WP_009791038.1, WP_009792788.1, hprK, WP_035401252.1, WP_009790902.1, ACZZZ1_RS12590, WP_009790903.1, ACZZZ1_RS20755, ACZZZ1_RS16455, WP_009792358.1, WP_009794029.1, WP_009795496.1, ACZZZ1_RS15830, WP_022543626.1, WP_022544447.1, WP_022544067.1, WP_009791041.1, ACZZZ1_RS22410, deoC, ACZZZ1_RS13615, WP_009795740.1, WP_009795562.1, WP_009790977.1, WP_009792848.1, WP_009792851.1, WP_022544385.1, WP_035401999.1, WP_009792475.1, WP_009792706.1, WP_009792461.1, WP_022544462.1, WP_009792899.1, WP_009794678.1, WP_009795049.1, WP_009791035.1, WP_009792832.1, WP_009792916.1, WP_009793239.1, WP_009795000.1, WP_009791847.1, WP_022543284.1, WP_009793472.1, WP_022543553.1, WP_009792827.1, WP_022543635.1, WP_035402737.1, mce, WP_009794982.1, WP_083783124.1, uxuA, WP_022543801.1, pfkA, WP_009792378.1, WP_009792841.1, ppaX, WP_022543884.1, glmM, WP_035403176.1, ACZZZ1_RS19490, WP_009794755.1, pta, ACZZZ1_RS03785, WP_009791037.1, WP_022543636.1, WP_035402092.1, ACZZZ1_RS11430, ACZZZ1_RS11735, galE, WP_009792734.1, WP_009793308.1, WP_022544478.1, xylA, WP_009791893.1